One subsystem of 2014_5_22_model (marichards/methanococcus), a genome-scale metabolic model of an organism or community that the file does not name: 10 reactions and 5 genes.
The model file names no subsystems; reactions are grouped by the subsystem or pathway that their identifiers have in BiGG, VMH, KEGG or MetaCyc, so a group may be only a fragment of its pathway.

- 3 PPi + all-trans-Hexaprenyl_diphosphate => 3 Isopentenyldiphosphate + Farnesyldiphosphate in the cytosol. Hexaprenyl-pyrophosphate-synthase (EC 2.5.1.83), no gene assigned.
- Isopentenyldiphosphate + Farnesyldiphosphate => PPi + Geranylgeranyl_diphosphate in the cytosol. trans,trans-Farnesyl-diphosphate:isopentenyl-diphosphate (EC 2.5.1.29), encoded by mmp0045.
- Isopentenyldiphosphate + Geranyldiphosphate <=> PPi + Farnesyldiphosphate in the cytosol. Geranyl-diphosphate:isopentenyl-diphosphate geranyltrans-transferase (EC 2.5.1.10), encoded by mmp0045 and mmp0045 and mmp0045.
- 7 Isopentenyldiphosphate + trans_trans_cis-Geranylgeranyl_diphosphate => 7 PPi + Bactoprenyl_diphosphate in the cytosol. di-trans,poly-cis-Decaprenyl-diphosphate:isopentenyl-diphosphate (EC 2.5.1.31), encoded by mmp1345.
- Isopentenyldiphosphate <=> DMAPP in the cytosol. Isopentenyl-diphosphate delta3-delta2-isomerase (EC 5.3.3.2), encoded by mmp0043.
- Isopentenyldiphosphate + DMAPP <=> PPi + Geranyldiphosphate in the cytosol. Dimethylallyl-diphosphate:isopentenyl-diphosphate (EC 2.5.1.1), encoded by mmp0045 and mmp0045 and mmp0045.
- 2 H + 2 NADPH + HMG-CoA => CoA + 2 NADP + Mevalonic_acid in the cytosol. (R)-Mevalonate:NADP+ oxidoreductase (CoA acylating) (EC 1.1.1.34), encoded by mmp0087.
- ATP + Mevalonic_acid <=> ADP + 5-phosphomevalonate in the cytosol. ATP:(R)-mevalonate 5-phosphotransferase (EC 2.7.1.36), encoded by mmp1335.
- ATP + 5-phosphomevalonate => ADP + 5-diphosphomevalonate in the cytosol. ATP:(R)-5-phosphomevalonate phosphotransferase (EC 2.7.4.2), encoded by mmp1335.
- ATP + 5-diphosphomevalonate => CO2 + Phosphate + ADP + Isopentenyldiphosphate in the cytosol. ATP:(R)-5-diphosphomevalonate carboxy-lyase (dehydrating) (EC 4.1.1.33), no gene assigned.

Subsystem: Terpenoid backbone biosynthesis